A KEGG organism pathway
Organism: Flavobacterium psychrophilum 950106-1/1 (Prokaryotes > Bacteria > Bacteroidota > Flavobacterium)
Projected from a reference pathway through KEGG orthologs, so not all of it need apply to this organism.

## Reactions
(S)-3-Hydroxyhexadecanoyl-CoA <=> 3-Oxopalmitoyl-CoA. (S)-3-Hydroxyhexadecanoyl-CoA + NAD+ <=> 3-Oxopalmitoyl-CoA + NADH + H+ (R04737, EC 1.1.1.35). Catalysed by 3-hydroxyacyl-CoA dehydrogenase: IB65_08575.
3-Oxopalmitoyl-CoA <=> Tetradecanoyl-CoA + Acetyl-CoA. Tetradecanoyl-CoA + Acetyl-CoA <=> CoA + 3-Oxopalmitoyl-CoA (R03991, EC 2.3.1.16). Catalysed by acetyl-CoA acyltransferase: IB65_08585.
(S)-3-Hydroxytetradecanoyl-CoA <=> 3-Oxotetradecanoyl-CoA. (S)-3-Hydroxytetradecanoyl-CoA + NAD+ <=> 3-Oxotetradecanoyl-CoA + NADH (R04739, EC 1.1.1.35). Catalysed by 3-hydroxyacyl-CoA dehydrogenase: IB65_08575.
3-Oxotetradecanoyl-CoA <=> Lauroyl-CoA + Acetyl-CoA. Lauroyl-CoA + Acetyl-CoA <=> CoA + 3-Oxotetradecanoyl-CoA (R03858, EC 2.3.1.16). Catalysed by acetyl-CoA acyltransferase: IB65_08585.
(S)-3-Hydroxydodecanoyl-CoA <=> 3-Oxododecanoyl-CoA. (S)-3-Hydroxydodecanoyl-CoA + NAD+ <=> 3-Oxododecanoyl-CoA + NADH + H+ (R04741, EC 1.1.1.35). Catalysed by 3-hydroxyacyl-CoA dehydrogenase: IB65_08575.
3-Oxododecanoyl-CoA <=> Decanoyl-CoA + Acetyl-CoA. Decanoyl-CoA + Acetyl-CoA <=> CoA + 3-Oxododecanoyl-CoA (R04742, EC 2.3.1.16). Catalysed by acetyl-CoA acyltransferase: IB65_08585.
(S)-Hydroxydecanoyl-CoA <=> 3-Oxodecanoyl-CoA. (S)-Hydroxydecanoyl-CoA + NAD+ <=> 3-Oxodecanoyl-CoA + NADH + H+ (R04743, EC 1.1.1.35). Catalysed by 3-hydroxyacyl-CoA dehydrogenase: IB65_08575.
3-Oxodecanoyl-CoA <=> Octanoyl-CoA + Acetyl-CoA. Octanoyl-CoA + Acetyl-CoA <=> CoA + 3-Oxodecanoyl-CoA (R03778, EC 2.3.1.16). Catalysed by acetyl-CoA acyltransferase: IB65_08585.
(S)-3-Hydroxyoctanoyl-CoA <=> 3-Oxooctanoyl-CoA. (S)-3-Hydroxyoctanoyl-CoA + NAD+ <=> 3-Oxooctanoyl-CoA + NADH + H+ (R04745, EC 1.1.1.35). Catalysed by 3-hydroxyacyl-CoA dehydrogenase: IB65_08575.
3-Oxooctanoyl-CoA <=> Hexanoyl-CoA + Acetyl-CoA. Hexanoyl-CoA + Acetyl-CoA <=> CoA + 3-Oxooctanoyl-CoA (R04747, EC 2.3.1.16). Catalysed by acetyl-CoA acyltransferase: IB65_08585.
(S)-Hydroxyhexanoyl-CoA <=> 3-Oxohexanoyl-CoA. (S)-Hydroxyhexanoyl-CoA + NAD+ <=> 3-Oxohexanoyl-CoA + NADH + H+ (R04748, EC 1.1.1.35). Catalysed by 3-hydroxyacyl-CoA dehydrogenase: IB65_08575.
3-Oxohexanoyl-CoA <=> Butanoyl-CoA + Acetyl-CoA. Acetyl-CoA + Butanoyl-CoA <=> CoA + 3-Oxohexanoyl-CoA (R01177, EC 2.3.1.16, 2.3.1.9). Catalysed by acetyl-CoA C-acetyltransferase: IB65_07865, IB65_03785; acetyl-CoA acyltransferase: IB65_08585.
(S)-3-Hydroxybutanoyl-CoA <=> Acetoacetyl-CoA. (S)-3-Hydroxybutanoyl-CoA + NAD+ <=> Acetoacetyl-CoA + NADH + H+ (R01975, EC 1.1.1.35). Catalysed by 3-hydroxyacyl-CoA dehydrogenase: IB65_08575.
Acetoacetyl-CoA <=> Acetyl-CoA. 2 Acetyl-CoA <=> CoA + Acetoacetyl-CoA (R00238, EC 2.3.1.16, 2.3.1.9). Catalysed by acetyl-CoA C-acetyltransferase: IB65_07865, IB65_03785; acetyl-CoA acyltransferase: IB65_08585.
Hexadecanoic acid <=> Palmitoyl-CoA. ATP + Hexadecanoic acid + CoA <=> AMP + Palmitoyl-CoA + Diphosphate (R01280, EC 6.2.1.3). Catalysed by long-chain-fatty-acid---CoA ligase: IB65_08560.
Glutaryl-CoA => Crotonoyl-CoA. Glutaryl-CoA + FAD <=> FADH2 + Crotonoyl-CoA + CO2 (R02487, EC 1.3.8.6). Catalysed by glutaryl-CoA dehydrogenase: IB65_01605.
Aldehyde <=> Fatty acid. Aldehyde + NAD+ + H2O <=> Fatty acid + NADH + H+ (R00631, EC 1.2.1.3). Catalysed by aldehyde dehydrogenase (NAD+): IB65_04080.

This pathway is Fatty acid degradation - Flavobacterium psychrophilum 950106-1/1.
KEGG pathway fpq00071
Class: Metabolism > Lipid metabolism

## Modules complete in this genome
beta-Oxidation, acyl-CoA synthesis (M00086)
